Valine, leucine, and isoleucine metabolism in Bacillus cereus ISP3191
Subsystem of AGORA2 Bacillus cereus ISP3191, a genome-scale metabolic model of Bacillus cereus ISP3191, version 2.01. It holds 46 reactions and 64 genes.

- 2-methylbutanoyl-CoA(4-) + dihydrolipoamide <=> S-(2-Methylbutanoyl)-dihydrolipoamide + CoA in the cytosol. (S)-2-methylbutanoyl-CoA:enzyme N6-(dihydrolipoyl)lysine S-(2-methylbutanoyl)transferase (EC 2.3.1.168), encoded by IGW_RS03695.
- dihydrolipoamide + Isovaleryl-CoA <=> S-(2-Methylbutanoyl)-dihydrolipoamide + CoA in the cytosol. 3-methylbutanoyl-CoA:enzyme N6-(dihydrolipoyl)lysine (EC 2.3.1.168), encoded by IGW_RS03695.
- 2-Methyl-1-hydroxybutyl-TPP + lipoamide <=> S-(2-Methylbutanoyl)-dihydrolipoamide + Thiamine diphosphate in the cytosol. LPAMMBT2 (EC 1.2.4.4), encoded by IGW_RS03685 and IGW_RS03690.
- 3-methyl-2-oxobutanoate + H+ + Thiamine diphosphate => 2-Methyl-1-hydroxypropyl-TPP + CO2 in the cytosol. Branched-chain alpha-keto acid dehydrogenase, E1 component, beta subunit (EC 1.2.4.4), encoded by IGW_RS03690 and IGW_RS03685.
- 2-Methyl-1-hydroxypropyl-TPP + lipoamide <=> S-(2-Methylpropanoyl)-dihydrolipoamide + Thiamine diphosphate in the cytosol. LPAMMPT (EC 1.2.4.4), encoded by IGW_RS03685 and IGW_RS03690.
- dihydrolipoamide + isobutyryl-CoA(4-) <=> S-(2-Methylpropanoyl)-dihydrolipoamide + CoA in the cytosol. 2-methylpropanoyl-coa[c]:enzyme N6-(dihydrolipoyl)lysine (EC 2.3.1.168), encoded by IGW_RS03695.
- 3-methyl-2-oxopentanoate + H+ + Thiamine diphosphate => 2-Methyl-1-hydroxybutyl-TPP + CO2 in the cytosol. 3 methyl 2 oxopentanoate decarboxylase (EC 1.2.4.4), encoded by IGW_RS03685 and IGW_RS03690.
- 4-methyl-2-oxopentanoate + H+ + Thiamine diphosphate => 3-Methyl-1-hydroxybutyl-TPP + CO2 in the cytosol. 4-methyl-2-oxopentanoate decarboxylase (EC 1.2.4.4), encoded by IGW_RS03690 and IGW_RS03685.
- 3-Methyl-1-hydroxybutyl-TPP + lipoamide <=> S-(3-Methylbutanoyl)-dihydrolipoamide + Thiamine diphosphate in the cytosol. LPAMMBT (EC 1.2.4.4), encoded by IGW_RS03685 and IGW_RS03690.
- 2-Oxobutanoate + Hydroxy ethyl Thiamin diphosphate <=> (S)-2-Aceto-2-hydroxybutanoate + Thiamine diphosphate in the cytosol. (S)-2-Aceto-2-hydroxybutanoate pyruvate-lyase (carboxylating) (EC 2.2.1.6), encoded by 1053216.3.3060_7.peg or 1053216.3.3061_6.peg or 1053216.3.3452_7.peg or 1053216.3.3453_6.peg.
- (S)-2-Aceto-2-hydroxybutanoate <=> (R)-3-Hydroxy-3-methyl-2-oxopentanoate in the cytosol. (S)-2-Aceto-2-hydroxybutanoate isomerase (EC 1.1.1.86, 5.4.99.3), encoded by (IGW_RS17245 or WP_001151739.1 or IGW_RS15280) or (WP_001151739.1 or IGW_RS17245 or IGW_RS15280).
- (R)-2,3-Dihydroxy-3-methylpentanoate + NADP+ <=> (R)-3-Hydroxy-3-methyl-2-oxopentanoate + H+ + NADPH in the cytosol. (R)-2,3-Dihydroxy-3-methylpentanoate:NADP+ oxidoreductase (EC 1.1.1.86), encoded by (IGW_RS15280 or WP_001151739.1 or IGW_RS17245) or (IGW_RS15280 or IGW_RS17245 or WP_001151739.1).
- (S)-2-Aceto-2-hydroxybutanoate + H+ + NADPH <=> (R)-2,3-Dihydroxy-3-methylpentanoate + NADP+ in the cytosol. ketol-acid reductoisomerase (2-Acetolactate) (EC 1.1.1.86), encoded by 1053216.3.3059.peg or 1053216.3.3451.peg.
- (R)-2,3-Dihydroxy-3-methylpentanoate => 3-methyl-2-oxopentanoate + H2O in the cytosol. Dihydroxy-acid dehydratase (2,3-dihydroxy-3-methylpentanoate) (EC 4.2.1.9), encoded by 1053216.3.3058.peg.
- 2-Oxoglutarate + L-isoleucine <=> 3-methyl-2-oxopentanoate + L-glutamate in the cytosol. Isoleucine Transaminase (EC 2.6.1.42), encoded by 1053216.3.3062_18.peg or 1053216.3.3454_18.peg.
- 2-Oxoglutarate + L-leucine <=> 4-methyl-2-oxopentanoate + L-glutamate in the cytosol. Leucine Transaminase (EC 2.6.1.42, 2.6.1.6, 2.6.1.67), encoded by 1053216.3.3062_18.peg or 1053216.3.3454_18.peg.
- 2-Oxoglutarate + L-valine <=> 3-methyl-2-oxobutanoate + L-glutamate in the cytosol. Valine Transaminase (EC 2.6.1.42, 2.6.1.6), encoded by 1053216.3.3062_18.peg or 1053216.3.3454_18.peg.
- 3-Carboxy-3-hydroxy-4-methylpentanoate + CoA + H+ <=> 3-methyl-2-oxobutanoate + Acetyl-CoA + H2O in the cytosol. 3-methyl-2-oxobutanoate synthase (EC 2.3.3.13, 4.1.3.12), encoded by 1053216.3.3450.peg.
- H2O + NAD+ + L-valine <=> 3-methyl-2-oxobutanoate + H+ + NADH + Ammonium in the cytosol. Valine dehydrogenase (NAD+) (EC 1.4.1.23), encoded by 1053216.3.717.peg.
- H+ + Pyruvate + Thiamine diphosphate => CO2 + Hydroxy ethyl Thiamin diphosphate in the cytosol. pyruvatethiamin diphosphate acetaldehydetransferase (EC 2.2.1.6), encoded by ((IGW_RS15290 or IGW_RS17255) and (WP_000822948.1 or IGW_RS15285 or IGW_RS17250)) or IGW_RS19865 or (IGW_RS04670 and IGW_RS04675) or (WP_000095828.1 or WP_000816365.1 or WP_000019906.1 or WP_000103506.1).
- (S)-2-Acetolactate + Thiamine diphosphate <=> Hydroxy ethyl Thiamin diphosphate + Pyruvate in the cytosol. 2-Acetolactate pyruvate-lyase (carboxylating) (EC 2.2.1.6), encoded by 1053216.3.3060_7.peg or 1053216.3.3061_6.peg or 1053216.3.3452_7.peg or 1053216.3.3453_6.peg.
- H+ + 2 Pyruvate => (S)-2-Acetolactate + CO2 in the cytosol. acetolactate synthase (EC 2.2.1.6), encoded by WP_000816365.1 or WP_000019906.1 or WP_000103506.1 or WP_000095828.1.
- (S)-2-Acetolactate <=> 2-Oxo-3-hydroxyisovalerate in the cytosol. (S)-2-Acetolactate isomerase (EC 5.4.99.3, 1.1.1.86), encoded by 1053216.3.3059.peg or 1053216.3.3451.peg.
- (R)-2,3-Dihydroxy-3-methylbutanoate + NADP+ <=> 2-Oxo-3-hydroxyisovalerate + H+ + NADPH in the cytosol. ketol-acid reductoisomerase (2,3-dihydroxy-3-methylbutanoate) (EC 1.1.1.86), encoded by 1053216.3.3059.peg or 1053216.3.3451.peg.
- (R)-2,3-Dihydroxy-3-methylbutanoate + NADP+ <=> (S)-2-Acetolactate + H+ + NADPH in the cytosol. ketol-acid reductoisomerase (2,3-dihydroxy-3-methylbutanoate) (EC 1.1.1.86), encoded by 1053216.3.3059.peg or 1053216.3.3451.peg.
- S-Acetyldihydrolipoamide + Thiamine diphosphate => Hydroxy ethyl Thiamin diphosphate + lipoamide in the cytosol. Lipoamide synthase (EC 1.2.4.1), encoded by IGW_RS04670 and IGW_RS04675.
- (S)-3-Hydroxyisobutyryl-CoA + H2O => 3-hydroxy-2-methylpropanoate + CoA + H+ in the cytosol. 3-hydroxyisobutyryl-CoA hydrolase (EC 3.1.2.4), encoded by (IGW_RS12780 or WP_000134908.1) or (WP_000134908.1 or IGW_RS12780).
- 3-hydroxy-2-methylpropanoate + NAD+ => 2-methyl-3-oxopropanoate + H+ + NADH in the cytosol. 3 hydroxyisobutyrate dehydrogenase (EC 1.1.1.31), encoded by (IGW_RS12795 or WP_000719417.1) or (IGW_RS26550 or WP_000486382.1) or (IGW_RS12795 or WP_000719417.1).
- 2-methyl-3-oxopropanoate + CoA + NAD+ => CO2 + NADH + Propanoyl-CoA in the cytosol. methylmalonate-semialdehyde dehydrogenase (EC 1.2.1.27), encoded by IGW_RS11965 or IGW_RS12790.
- 2 2-methylbutanoyl-CoA(4-) + O2 => 2 2-methylcrotonoyl-CoA(4-) + 2 H2O in the cytosol. (S)-2-methylbutanoyl-CoA:oxygen 2,3-oxidoreductase (EC 1.3.8.1), encoded by IGW_RS26560 or IGW_RS12800 or IGW_RS24955 or IGW_RS09205 or IGW_RS24960.
- FAD + Isovaleryl-CoA <=> 3-methylbut-2-enoyl-CoA(4-) + FADH2 in the cytosol. 3-Methylbutanoyl-CoA:(acceptor) 2,3-oxidoreductase (EC 1.3.8.4), encoded by IGW_RS11795.
- 3-methylbut-2-enoyl-CoA(4-) + ATP + Bicarbonate <=> trans-3-methylglutaconyl-CoA(5-) + ADP + H+ + phosphate in the cytosol. Methylcrotonyl-CoA carboxylase (EC 6.4.1.4), encoded by IGW_RS11770 and IGW_RS11790.
- Hydroxymethylglutaryl-CoA <=> trans-3-methylglutaconyl-CoA(5-) + H2O in the cytosol. (S)-3-Hydroxy-3-methylglutaryl-CoA hydro-lyase (EC 4.2.1.18), encoded by IGW_RS11775 or IGW_RS11775.
- 2 isobutyryl-CoA(4-) + O2 => 2 2-Methylprop-2-enoyl-CoA + 2 H2O in the cytosol. acyl-CoA dehydrogenase (Isobutiryl-CoA) (EC 1.3.8.1), encoded by IGW_RS26560 or IGW_RS09205 or IGW_RS24960 or IGW_RS24955 or IGW_RS12800.
- L-leucine <=> (3R)-beta-Leucine in the cytosol. (2S)-alpha-Leucine 2,3-aminomutase, encoded by WP_000616710.1 or IGW_RS00125 or WP_001001947.1.
- (R)-2,3-Dihydroxy-3-methylbutanoate => 3-methyl-2-oxobutanoate + H2O in the cytosol. dihydroxy-acid dehydratase (2,3-dihydroxy-3-methylbutanoate) (EC 4.2.1.9), encoded by 1053216.3.3058.peg.
- D-erythro-3-Methylmalate + NAD+ => 2-Oxobutanoate + CO2 + NADH in the cytosol. (2R,3S)-3-methylmalate:NAD+ oxidoreductase, encoded by 1053216.3.3449.peg.
- 3-Carboxy-2-hydroxy-4-methylpentanoate + NAD+ <=> 3-Carboxy-4-methyl-2-oxopentanoate + H+ + NADH in the cytosol. 3-isopropylmalate dehydrogenase (EC 1.1.1.85), encoded by 1053216.3.3449.peg.
- 3-Carboxy-4-methyl-2-oxopentanoate + H+ => 4-methyl-2-oxopentanoate + CO2 in the cytosol. 2-Oxo-4-methyl-3-carboxypentanoate decarboxylation (EC 1.1.1.85), no gene assigned.
- 3-Carboxy-2-hydroxy-4-methylpentanoate <=> 2-Isopropylmaleate + H2O in the cytosol. 3-isopropylmalate dehydratase (EC 4.2.1.33), encoded by 1053216.3.3447_16.peg or 1053216.3.3448_15.peg.
- 2-Isopropylmaleate + H2O <=> 3-Carboxy-3-hydroxy-4-methylpentanoate in the cytosol. 2-isopropylmalate hydratase (EC 4.2.1.33), encoded by 1053216.3.3447_16.peg or 1053216.3.3448_15.peg.
- H2O + L-leucine + NAD+ => 4-methyl-2-oxopentanoate + H+ + NADH + Ammonium in the cytosol. L-leucine:NAD+ oxidoreductase(deaminating) irreversible, encoded by 1053216.3.717.peg.
- H2O + L-isoleucine + NAD+ => 3-methyl-2-oxopentanoate + H+ + NADH + Ammonium in the cytosol. ile-L[c]:nad[c]+ oxidoreductase(deaminating) irreversible, encoded by 1053216.3.717.peg.
- 2-methylacetoacetyl-CoA(4-) + CoA => Acetyl-CoA + Propanoyl-CoA in the cytosol. 2-Methylacetyl-CoA thiolase (EC 2.3.1.16), encoded by IGW_RS24945 or (IGW_RS04395 or IGW_RS26555 or IGW_RS06690).
- L-erythro-3-Methylmalyl-CoA <=> H2O + H+ + Mesaconyl-CoA in the cytosol. (2R,3S)-2-methylmalyl-CoA hydro-lyase (2-methylfumaryl-CoA-forming), encoded by WP_000445570.1 or WP_000454175.1 or WP_000911293.1 or WP_000025004.1 or IGW_RS01880 or WP_000939802.1 or WP_000914178.1 or WP_000787369.1.
- CoA + 3-oxopropanoate + NAD+ => Acetyl-CoA + CO2 + NADH in the cytosol. methylmalonate-semialdehyde dehydrogenase (malonic semialdehyde) (EC 1.2.1.27), encoded by IGW_RS11965 or IGW_RS12790.